Organism: Mus musculus
Category: Metabolite Pathway / Metabolic

Summary:
A triglyceride (TG, triacylglycerol, TAG, or triacylglyceride) is an ester derived from glycerol and three fatty acids. Triglycerides are the main constituents of body fat in humans and other animals, as well as vegetable fat. They are also present in the blood to enable the bidirectional transference of adipose fat and blood glucose from the liver, and are a major component of human skin oils. (Wikipedia) De novo biosynthesis of triglycerides is also known as the phosphatidic acid pathway, and it is mainly associated with the liver and adipose tissue. All membrane-localized enzymes are coloured dark green in the image. First, dihydroxyacetone phosphate (or glycerone phosphate) from glycolysis is used by the cytosolic enzyme glycerol-3-phosphate dehydrogenase [NAD(+)] to synthesize sn-glycerol 3-phosphate. Second, the mitochondrial outer membrane enzyme glycerol-3-phosphate acyltransferase esterifies an acyl-group to the sn-1 position of sn-glycerol 3-phosphate to form 1-acyl-sn-glycerol 3-phosphate (lysophosphatidic acid or LPA). The next three steps are localized to the endoplasmic reticulum membrane. The enzyme 1-acyl-sn-glycerol-3-phosphate acyltransferase converts LPA into phosphatidic acid (1,2-diacyl-sn-glycerol 3-phosphate) by esterifying an acyl-group to the sn-2 position of the glycerol backbone. Next, magnesium-dependent phosphatidate phosphatase catalyzes the conversion of phosphatidic acid into diacylglycerol. Last, the enzyme diacylglycerol O-acyltransferase synthesizes triacylglycerol from diacylglycerol and a fatty acyl-CoA.

Reactions among these elements:
1. Dihydroxyacetone phosphate + NADH => Glycerol 3-phosphate + NAD; catalysed by Glycerol-3-phosphate dehydrogenase [NAD(+)], cytoplasmic (Gpd1)
2. Isodocosanoyl-CoA + Glycerol 3-phosphate => Coenzyme A + LysoPA(i-22:0/0:0); catalysed by Glycerol-3-phosphate acyltransferase (Gpam)
3. LysoPA(i-22:0/0:0) + Isoheneicosanoyl-CoA => Coenzyme A + PA(i-22:0/i-21:0); catalysed by 1-Acyl-sn-glycerol-3-phosphate acyltransferase
4. PA(i-22:0/i-21:0) + Water => DG(i-22:0/i-21:0/0:0) + Phosphate; catalysed by Phosphatidate phosphatase
5. DG(i-22:0/i-21:0/0:0) + Tridecanoyl-CoA => TG(i-22:0/i-21:0/13:0) + Coenzyme A; catalysed by Diacylglycerol O-acyltransferase

Proteins:
Glycerol-3-phosphate dehydrogenase [NAD(+)], cytoplasmic (Gpd1, P13707)

Metabolites:
Coenzyme A; DG(i-22:0/i-21:0/0:0); Dihydroxyacetone phosphate; Glycerol 3-phosphate; Hydrogen Ion; Isodocosanoyl-CoA; Isoheneicosanoyl-CoA; LysoPA(i-22:0/0:0); NAD; NADH; PA(i-22:0/i-21:0); Phosphate; TG(i-22:0/i-21:0/13:0); Tridecanoyl-CoA; Water

References:
PMID 3027100, PMID 3755721, PMID 3015943, PMID 1721057, PMID 16682971, PMID 16141072, PMID 9299423, PMID 14656967, PMID 15367102, PMID 11792863, PMID 11138012, PMID 9789033

Pathway: De Novo Triacylglycerol Biosynthesis TG(i-22:0/i-21:0/13:0) (SMP0149362)